370_genome (pavan-kumar-s/community_modelling): L-isoleucine biosynthesis III
Organism: an organism or community that the file does not name
21 reactions and 6 genes.

reaction | equation | compartment | EC | gene rule | PMID
L-Leucine:2-oxoglutarate aminotransferase | 2-Oxoglutarate + L-Leucine <=> L-Glutamate + 4MOP | cytosol | 2.6.1.42 | NODE_1_553778_554845 or NODE_1_156009_157103 | -
L-Valine:2-oxoglutarate aminotransferase | 2-Oxoglutarate + L-Valine <=> L-Glutamate + 3-Methyl-2-oxobutanoate | cytosol | 2.6.1.42 | NODE_1_553778_554845 or NODE_1_156009_157103 | -
L-Isoleucine:2-oxoglutarate aminotransferase | 2-Oxoglutarate + L-Isoleucine <=> L-Glutamate + 3MOP | cytosol | 2.6.1.42 | NODE_1_553778_554845 or NODE_1_156009_157103 | -
(R)-2,3-Dihydroxy-3-methylbutanoate:NADP+ oxidoreductase (isomerizing) | NADP + (2R)-2,3-dihydroxy-3-methylbutanoate <=> H+ + NADPH + (2S)-2-hydroxy-2-methyl-3-oxobutanoate | cytosol | 1.1.1.86, 1.1.1.89 | NODE_3_315183_314134 or NODE_3_316664_315615 | -
(S)-2-Acetolactate pyruvate-lyase (carboxylating) | TPP + (2S)-2-hydroxy-2-methyl-3-oxobutanoate <=> Pyruvate + 2-Hydroxyethyl-ThPP | cytosol | 2.2.1.6, 4.1.3.18 | NODE_3_59300_61060 | -
pyruvate:pyruvate acetaldehydetransferase (decarboxylating) | 2 Pyruvate + H+ => CO2 + ALCTT | cytosol | 2.2.1.6, 4.1.3.18 | NODE_3_59300_61060 | -
2-Acetolactate pyruvate-lyase (carboxylating) | ALCTT + TPP <=> Pyruvate + 2-Hydroxyethyl-ThPP | cytosol | 2.2.1.6, 4.1.3.18 | NODE_3_59300_61060 | -
pyruvate:thiamin diphosphate acetaldehydetransferase (decarboxylating) | Pyruvate + H+ + TPP => CO2 + 2-Hydroxyethyl-ThPP | cytosol | 2.2.1.6, 4.1.3.18 | NODE_3_59300_61060 | -
(S)-2-Aceto-2-hydroxybutanoate pyruvate-lyase (carboxylating) | 2-Hydroxyethyl-ThPP + 2-Oxobutyrate <=> TPP + 2-Aceto-2-hydroxybutanoate | cytosol | 2.2.1.6, 4.1.3.18 | NODE_3_59300_61060 | -
(S)-2-Aceto-2-hydroxybutanoate:NADP+ oxidoreductase (isomerizing) | 2-Aceto-2-hydroxybutanoate <=> (R)-3-Hydroxy-3-methyl-2-oxopentanoate | cytosol | 1.1.1.86, 1.1.1.89 | NODE_3_315183_314134 or NODE_3_316664_315615 | -
(R)-2,3-Dihydroxy-3-methylpentanoate:NADP+ oxidoreductase (isomerizing) | NADP + 2,3-Dihydroxy-3-methylvalerate <=> H+ + NADPH + (R)-3-Hydroxy-3-methyl-2-oxopentanoate | cytosol | 1.1.1.86, 1.1.1.89 | NODE_3_315183_314134 or NODE_3_316664_315615 | -
ketol-acid reductoisomerase (2-Acetolactate) | H+ + NADPH + 2-Aceto-2-hydroxybutanoate <=> NADP + 2,3-Dihydroxy-3-methylvalerate | cytosol | 1.1.1.86, 1.1.1.89 | NODE_3_315183_314134 or NODE_3_316664_315615 | -
(R)-2,3-Dihydroxy-3-methylpentanoate hydro-lyase | 2,3-Dihydroxy-3-methylvalerate => H2O + 3MOP | cytosol | 4.2.1.9 | NODE_2_202872_201013 | -
dihydroxy-acid dehydratase (2,3-dihydroxy-3-methylpentanoate) | 2,3-Dihydroxy-3-methylvalerate => H2O + (R)-2-Oxo-3-methylpentanoate | cytosol | 4.2.1.9 | NODE_2_202872_201013 | -
pyruvate:2-oxobutanoate acetaldehydetransferase (decarboxylating) | Pyruvate + H+ + 2-Oxobutyrate => CO2 + 2-Aceto-2-hydroxybutanoate | cytosol | 2.2.1.6, 4.1.3.18 | NODE_3_59300_61060 | -
pyruvate:pyruvate acetaldehydetransferase (decarboxylating) | 2 Pyruvate + H+ => CO2 + (2S)-2-hydroxy-2-methyl-3-oxobutanoate | cytosol | 2.2.1.6, 4.1.3.18 | NODE_3_59300_61060 | -
(S)-2-Acetolactate methylmutase | (2S)-2-hydroxy-2-methyl-3-oxobutanoate <=> 2-Oxo-3-hydroxyisovalerate | cytosol | 1.1.1.86, 1.1.1.89 | NODE_3_315183_314134 or NODE_3_316664_315615 | -
(R)-2,3-Dihydroxy-3-methylbutanoate:NADP+ oxidoreductase (isomerizing) | NADP + 2,3-Dihydroxy-isovalerate <=> H+ + NADPH + 2-Oxo-3-hydroxyisovalerate | cytosol | 1.1.1.86, 1.1.1.89 | NODE_3_315183_314134 or NODE_3_316664_315615 | -
2,3-Dihydroxy-3-methylbutanoate:NADP+ oxidoreductase (isomerizing) | ALCTT + H+ + NADPH => NADP + 2,3-Dihydroxy-isovalerate | cytosol | 1.1.1.86, 1.1.1.89 | NODE_3_315183_314134 or NODE_3_316664_315615 | -
2,3-Dihydroxy-3-methylbutanoate hydro-lyase | 2,3-Dihydroxy-isovalerate => H2O + 3-Methyl-2-oxobutanoate | cytosol | 4.2.1.9 | NODE_2_202872_201013 | -
(R)-2,3-Dihydroxy-3-methylbutanoate hydro-lyase | (2R)-2,3-dihydroxy-3-methylbutanoate => H2O + 3-Methyl-2-oxobutanoate | cytosol | 4.2.1.9 | NODE_2_202872_201013 | -